# Phosphatidylethanolamine Biosynthesis PE(15:0/20:4(6Z,8E,10E,14Z)-2OH(5S,12R)) (SMP0127149, PW128768)

Organism: Homo sapiens
Category: Metabolic

## Description
Phosphatidylethanolamines (PE) are a class of phospholipids that incorporate a phosphoric acid headgroup into a diacylglycerol backbone. They are the second most abundant phospholipid in eukaryotic cell membranes, and contrary to phosphatidylcholine, it is concentrated with phosphatidylserine in the cell membrane's inner leaflet. In Homo sapiens, there exist two phosphatidylethanolamine biosynthesis pathways. In the visualization, all enzymes that are dark green in colour are membrane-localized. The first pathway synthesizes phosphatidylethanolamine from ethanolamine via the Kennedy pathway. First, the cytosol-localized enzyme choline/ethanolamine kinase catalyzes the conversion of choline into phosphocholine. Second, choline-phosphate cytidylyltransferase, localized to the endoplasmic reticulum membrane, catalyzes the conversion of phosphocholine to CDP-choline. Last, choline/ethanolaminephosphotransferase catalyzes phosphatidylcholine biosynthesis from CDP-choline. It requires either magnesium or manganese ions as cofactors. Phosphatidylethanolamine is also synthesized from phosphatidylserine at the mitochondrial inner membrane by phosphatidylserine decarboxylase. Phosphatidylserine, itself, is synthesized using a base-exchange reaction with phosphatidylcholine. This reaction is catalyzed by phosphatidylserine synthase which is located in the endoplasmic reticulum membrane.

## Reactions among these elements
1. Ethanolamine + Adenosine triphosphate => O-Phosphoethanolamine + Adenosine diphosphate + Hydrogen Ion; enzyme: Choline/ethanolamine kinase (CHKA)
2. Cytidine triphosphate + O-Phosphoethanolamine => Pyrophosphate + CDP-ethanolamine; enzyme: Ethanolamine-phosphate cytidylyltransferase (PCYT2)

## Proteins
Choline/ethanolamine kinase (CHKB, Q9Y259); Ethanolamine-phosphate cytidylyltransferase (PCYT2, Q99447); PhosphatidylSerine SYnthase; Choline/EthanolaminePhosphoTransferase

## Genes in the diagram
CHKA, PTDSS1, PISD, CEPT1

## Metabolites
Adenosine diphosphate; Adenosine triphosphate; Carbon dioxide; CDP-ethanolamine; Choline; Cytidine monophosphate; Cytidine triphosphate; Ethanolamine; Hydrogen Ion; L-Serine; O-Phosphoethanolamine; Phosphatidylcholine; Pyrophosphate

## References
PMID 22791820, PMID 10893425, PMID 19915674, PMID 1618328, PMID 16554811, PMID 15489334, PMID 9083101, PMID 14702039